One subsystem of Halo_GEM_v2 (Halo-GEM), a genome-scale metabolic model of an organism that the file does not name: 3 reactions and 3 genes.

reaction | equation | compartment | EC | gene rule | PMID
2-octaprenyl-6-methoxyphenol 4-hydroxylase;2-methoxy-6-(all-trans-octaprenyl)phenol 4-hydroxylase | 2-Octaprenyl-6-methoxyphenol + NADPH + O2 + H+ → H2O + NADP+ + 2-methoxy-6-all trans-octaprenyl-1,4-benzoquinol | cytosol | - | TD01GL000026 | -
2-octaprenyl-6-methoxy-1,4-benzoquinol methylase | 2-methoxy-6-all trans-octaprenyl-1,4-benzoquinol + S-Adenosyl-L-methionine → S-Adenosyl-L-homocysteine + 6-methoxy-3-methyl-2-all-trans-octaprenyl-1,4-benzoquinol + H+ | cytosol | 2.1.1.201 | TD01GL003113 | -
2-octaprenyl-3-methyl-6-methoxy-1,4-benzoquinol hydroxylase;5-demethoxyubiquinol-8 5-hydroxylase | A(H2) + 6-methoxy-3-methyl-2-all-trans-octaprenyl-1,4-benzoquinol + O2 → an oxidized electron carrier + H2O + 2-Octaprenyl-3-methyl-5-hydroxy-6-methoxy-1,4-benzoquinol | cytosol | 1.14.99.60 | TD01GL000706 | -

Genes: TD01GL000706, TD01GL000026, TD01GL003113

Subsystem: ubiquinol-8 biosynthesis (prokaryotic);ubiquinol-8 biosynthesis (eukaryotic)